Vitamin B12 metabolism in Desulfovibrio desulfuricans subsp desulfuricans str ATCC 27774
Subsystem of AGORA2 Desulfovibrio desulfuricans subsp desulfuricans str ATCC 27774, a genome-scale metabolic model of Desulfovibrio desulfuricans subsp desulfuricans str ATCC 27774, version 2.01. It holds 30 reactions and 28 genes.

1. Cobinamide adenyltransferase, EC 2.5.1.17
   ATP + Cobinamide + H+ <-> Adenosyl cobinamide + triphosphate(5-)  (cytosol)
   Genes: DDES_RS09680 or WP_012625463.1
   MetaNetX MNXR81868

2. Adenosyl cobinamide kinase, EC 2.7.1.156
   Adenosyl cobinamide + ATP -> Adenosyl cobinamide phosphate + ADP + H+  (cytosol)
   Genes: DDES_RS03700
   MetaNetX MNXR81559

3. Adenosyl cobinamide phosphate guanyltransferase, EC 2.7.1.156
   Adenosyl cobinamide phosphate + GTP + H+ -> Adenosine-GDP-cobinamide + Diphosphate  (cytosol)
   Genes: 525146.4.817_35.peg
   MetaNetX MNXR356

4. Adenosylcobalamin 5-phosphate synthase, EC 3.1.3.73
   Adenosine-GDP-cobinamide + N1-(alpha-D-ribosyl)-5,6-dimethylbenzimidazole -> Adenosylcobalamin + GMP + H+  (cytosol)
   Genes: 525146.4.2632_37.peg
   MetaNetX MNXR81563

5. Adenosyl cobinamide kinase (GTP), EC 2.7.1.156
   Adenosyl cobinamide + GTP -> Adenosyl cobinamide phosphate + GDP + H+  (cytosol)
   Genes: DDES_RS03700
   MetaNetX MNXR85460

6. NADH cobIIalamin oxidoreductase, EC 1.16.1.4
   2 Cob(I)alamin + H+ + NAD+ <-> 2 Cob(II)alamin + NADH  (cytosol)
   Genes: DDES_RS07205
   MetaNetX MNXR84736

7. precorrin-3B C17-methyltransferase, EC 2.1.1.131
   S-Adenosyl-L-methionine + cobalt-precorrin 3 -> S-Adenosyl-L-homocysteine + cobalt-precorrin 4  (cytosol)
   Genes: 525146.4.2353_9.peg
   MetaNetX MNXR68567

8. S adenosyl L methionine precorrin 1 C methyltransferase
   S-Adenosyl-L-methionine + Precorrin 1 <-> S-Adenosyl-L-homocysteine + dihydrosirohydrochlorin  (cytosol)
   Genes: DDES_RS11610
   MetaNetX MNXR6043

9. S adenosyl L methionine uroporphyrinogen III C methyltransferase
   S-Adenosyl-L-methionine + Uroporphyrinogen III <-> S-Adenosyl-L-homocysteine + H+ + Precorrin 1  (cytosol)
   Genes: DDES_RS11610
   MetaNetX MNXR5475

10. precorrin-2 C20-methyltransferase, EC 2.1.1.130
   S-Adenosyl-L-methionine + dihydrosirohydrochlorin -> S-Adenosyl-L-homocysteine + H+ + Precorrin 3 A  (cytosol)
   Genes: 525146.4.923.peg
   MetaNetX MNXR4115

11. sirohydrochlorin dehydrogenase (NAD), EC 1.3.1.76, 2.1.1.107
   dihydrosirohydrochlorin + NAD+ -> H+ + NADH + sirohydrochlorin  (cytosol)
   Genes: 525146.4.1139_1.peg or 525146.4.2580_2.peg
   MetaNetX MNXR69898

12. sirohydrochlorin cobaltochelatase, irreversible, EC 4.99.1.3
   Co2+ + sirohydrochlorin -> cobalt-precorrin 2 + H+  (cytosol)
   Genes: 525146.4.1326_3.peg or 525146.4.2724_3.peg
   MetaNetX MNXR85382

13. sirohydrochlorin ferrochelatase, EC 2.1.1.107, 1.3.1.76, 4.99.1.4
   Fe2+ + sirohydrochlorin -> 3 H+ + Siroheme  (cytosol)
   Genes: DDES_RS05935 or DDES_RS12265
   MetaNetX MNXR69900

14. Precorrin-5 C1-methyltransferase, step 1
   cobalt-precorrin 5 + H2O -> Acetaldehyde + Cobalt-precorrin-5b + H+  (cytosol)
   Genes: 525146.4.2354.peg
   MetaNetX MNXR80323

15. Precorrin-5 C1-methyltransferase, step 2
   S-Adenosyl-L-methionine + Cobalt-precorrin-5b -> S-Adenosyl-L-homocysteine + cobalt-precorrin 6  (cytosol)
   Genes: 525146.4.2306.peg
   MetaNetX MNXR71638

16. precorrin-6Y C5,15-methyltransferase (decarboxylating), EC 2.1.1.132
   2 S-Adenosyl-L-methionine + cobalt-dihydro-precorrin 6 -> 2 S-Adenosyl-L-homocysteine + CO2 + cobalt-precorrin 8 + H+  (cytosol)
   Genes: 525146.4.2308_21_17.peg
   MetaNetX MNXR71639

17. precorrin-8X methylmutase, EC 5.4.1.2
   cobalt-precorrin 8 <-> Cobyrinate  (cytosol)
   Genes: 525146.4.34.peg
   MetaNetX MNXR82041

18. Cob(II)yrinate a,c-diamide synthase (glutamine-hydrolysing), EC 6.3.1.-
   2 ATP + Cobyrinate + 2 L-glutamine + H2O -> 2 ADP + Cob(II)yrinate a,c diamide + 2 L-glutamate + H+ + Diphosphate  (cytosol)
   Genes: 525146.4.2639_27.peg or 525146.4.35.peg
   MetaNetX MNXR82083

19. Oxygen Independent coproporphyrinogen-III oxidase, EC 1.3.99.22
   2 S-Adenosyl-L-methionine + Coproporphyrinogen III -> 2 CO2 + 2 5-Deoxyadenosine + 2 L-methionine + Protoporphyrinogen IX  (cytosol)
   MetaNetX MNXR1273

20. protoporphyrinogen oxidase (anaerobic), EC 1.3.3.4
   3 Fumarate + Protoporphyrinogen IX -> Protoporphyrin + 3 Succinate  (cytosol)
   MetaNetX MNXR69778

21. cob(I)yrinic acid a,c-diamide adenosyltransferase, EC 2.5.1.17
   ATP + Cob(I)yrinate a,c diamide + H+ -> Adenosyl cobyrinate diamide + triphosphate(5-)  (cytosol)
   Genes: 525146.4.2136_31.peg
   MetaNetX MNXR82082

22. adenosylcobyric acid synthase (glutamine-hydrolysing), EC 6.3.5.10
   Adenosyl cobyrinate diamide + 4 ATP + 4 L-glutamine + 4 H2O -> adenosyl-cobyric acid + 4 ADP + 4 L-glutamate + 4 H+ + 4 phosphate  (cytosol)
   Genes: 525146.4.2542.peg
   MetaNetX MNXR81554

23. adenosylcobinamide-phosphate synthase, EC 6.3.1.10
   adenosyl-cobyric acid + D-1-Aminopropan-2-ol O-phosphate + ATP -> Adenosyl cobinamide phosphate + ADP + H+ + phosphate  (cytosol)
   Genes: 525146.4.2495.peg
   MetaNetX MNXR469

24. precorrin-3B C17-methyltransferase, EC 2.1.1.131
   S-Adenosyl-L-methionine + Precorrin 3B -> S-Adenosyl-L-homocysteine + 3 H+ + Precorrin 4  (cytosol)
   Genes: 525146.4.2353_9.peg
   MetaNetX MNXR4114

25. precorrin-4 C11-methyltransferase, EC 2.1.1.133
   S-Adenosyl-L-methionine + Precorrin 4 -> S-Adenosyl-L-homocysteine + H+ + Precorrin 5  (cytosol)
   Genes: 525146.4.2309.peg
   MetaNetX MNXR4113

26. precorrin-6Y C5,15-methyltransferase (decarboxylating), EC 2.1.1.132
   2 S-Adenosyl-L-methionine + Precorrin 6B -> 2 S-Adenosyl-L-homocysteine + CO2 + 2 H+ + Precorrin 8  (cytosol)
   Genes: 525146.4.2308_21_17.peg
   MetaNetX MNXR82040

27. precorrin-8X methylmutase, EC 5.4.1.2
   H+ + Precorrin 8 -> Hydrogenobyrinate  (cytosol)
   Genes: 525146.4.34.peg
   MetaNetX MNXR83577

28. Coenzyme B12 biosynthesis/Uroporphyrinogen III to Coenzyme B12
   2 ATP + 2 L-glutamine + 2 H2O + Hydrogenobyrinate -> 2 ADP + 2 L-glutamate + 2 H+ + Hydrogenobyrinate a,c diamide + 2 phosphate  (cytosol)
   Genes: WP_041723845.1 or WP_049757391.1
   MetaNetX MNXR34129

29. Hydrogenobyrinate  <=> Hydrogenobyrinate a,c diamide, EC 6.3.5.9, 6.3.5.11
   2 ATP + 2 L-glutamine + H2O + Hydrogenobyrinate -> 2 ADP + 2 L-glutamate + H+ + Hydrogenobyrinate a,c diamide + Diphosphate  (cytosol)
   Genes: 525146.4.2639_27.peg or 525146.4.35.peg
   MetaNetX MNXR69835

30. alpha-ribazole 5-phosphate phosphatase, EC 3.1.3.-
   N1-(5-Phospho-alpha-D-ribosyl)-5,6-dimethylbenzimidazole + H2O -> phosphate + N1-(alpha-D-ribosyl)-5,6-dimethylbenzimidazole  (cytosol)
   Genes: DDES_RS09545
   MetaNetX MNXR4671

Genes: 525146.4.817_35.peg, 525146.4.2495.peg, 525146.4.2542.peg, DDES_RS03700, 525146.4.2632_37.peg, DDES_RS09680, WP_012625463.1, DDES_RS07205, WP_041723845.1, WP_049757391.1, 525146.4.2353_9.peg, 525146.4.2354.peg, 525146.4.2306.peg, 525146.4.2308_21_17.peg, 525146.4.34.peg, 525146.4.2136_31.peg, 525146.4.2639_27.peg, 525146.4.35.peg, DDES_RS11610, 525146.4.2309.peg, 525146.4.923.peg, DDES_RS09545, 525146.4.1326_3.peg, 525146.4.2724_3.peg, 525146.4.1139_1.peg, 525146.4.2580_2.peg, DDES_RS05935, DDES_RS12265